Path2Models BMID000000141796: N-Glycan biosynthesis
Organism: Desulfococcus oleovorans (strain DSM 6200 / Hxd3)
1 reaction and 1 gene.
The model assigns no subsystems; reactions are grouped by the KEGG pathway of their KEGG reaction, so a group may be only a fragment of its pathway. Arrows are two-way because the pipeline did not curate directions.

1. GDPmannose:dolichyl-phosphate O-beta-D-mannosyltransferase (MNXR59218_i), EC 2.4.1.83
   H(+) + GDP-alpha-D-mannose + Dolichyl phosphate ⇌ Dolichyl phosphate D-mannose + GDP(2-)  (intracellular)
   Genes: Dole_2467